A KEGG organism pathway
Organism: Streptococcus pneumoniae 670-6B (serotype 6B) (Prokaryotes > Bacteria > Bacilli > Streptococcus)
Derived from the reference map by orthology, which does not show that the pathway is active here.

[Reactions]
  Carbamoyl phosphate => Carbamate. ATP + Carbamate <=> ADP + Carbamoyl phosphate (R01395, EC 2.7.2.2). Catalysed by carbamate kinase: arcC (SP670_2296).
  Ammonia => L-Glutamine. ATP + L-Glutamate + Ammonia <=> ADP + Orthophosphate + L-Glutamine (R00253, EC 6.3.1.2). Catalysed by glutamine synthetase: glnA (SP670_0577).
  L-Glutamate <=> Ammonia. L-Glutamate + NADP+ + H2O <=> 2-Oxoglutarate + Ammonia + NADPH + H+ (R00248, EC 1.4.1.4). Catalysed by glutamate dehydrogenase (NADP+): SP670_0973.
  CO2 => HCO3-. HCO3- + H+ <=> CO2 + H2O (R10092, EC 4.2.1.1). Catalysed by carbonic anhydrase: SP670_0103.

The pathway described above: Nitrogen metabolism - Streptococcus pneumoniae 670-6B (serotype 6B)
KEGG pathway snb00910
Class: Metabolism > Energy metabolism
